One subsystem of Rubrobacter xylanophilus DSM 9941 (ModelSEED/ProjectNotebooks), a genome-scale metabolic model of Rubrobacter xylanophilus DSM 9941: 5 reactions and 15 genes.
The model file names no subsystems; reactions are grouped by the subsystem or pathway that their identifiers have in BiGG, VMH, KEGG or MetaCyc, so a group may be only a fragment of its pathway.

reaction | equation | compartment | EC | gene rule | PMID
Acetyl-CoA:acetyl-CoA C-acetyltransferase | 2 Acetyl-CoA <=> Acetoacetyl-CoA + CoA | cytosol | 2.3.1.9 | peg_2199 or peg_2097 or peg_1586 or peg_2068 or peg_2156 or peg_1448 or peg_1811 or peg_1666 | -
(S)-3-Hydroxybutanoyl-CoA:NAD+ oxidoreductase | (S)-3-Hydroxybutyryl-CoA + NAD <=> H+ + Acetoacetyl-CoA + NADH | cytosol | 1.1.1.211, 1.1.1.35 | peg_2155 | -
(S)-3-Hydroxybutanoyl-CoA 3-epimerase | (S)-3-Hydroxybutyryl-CoA <=> (R)-3-Hydroxybutanoyl-CoA | cytosol | 5.1.2.3 | peg_2155 | -
(S)-3-Hydroxybutanoyl-CoA hydro-lyase | (S)-3-Hydroxybutyryl-CoA <=> H2O + Crotonyl-CoA | cytosol | 4.2.1.-, 4.2.1.17, 4.2.1.55 | peg_2155 or peg_344 or peg_1994 or peg_2048 or peg_1596 or peg_1809 | -
Butanoyl-CoA:oxygen 2-oxidoreductase | FAD + Butyryl-CoA <=> FADH2 + Crotonyl-CoA | cytosol | 1.3.3.6, 1.3.8.1, 1.3.99.- | peg_1558 | -

Genes: peg_2199, peg_2097, peg_1586, peg_2068, peg_2156, peg_1448, peg_1811, peg_1666, peg_2155, peg_344, peg_1994, peg_2048, peg_1596, peg_1809, peg_1558

Subsystem: Fatty Acid Degradation